Pathway: beta-Lactam resistance - Streptomyces sp. 71268
KEGG pathway strz01501
Organism: Streptomyces sp. 71268 (Prokaryotes > Bacteria > Actinomycetota > Streptomyces)
Genes are placed on KEGG's reference pathway by orthology. The organism may not use every step.
Only part of this genome's gene assignments is listed here.
Class: Human Diseases > Drug resistance: antimicrobial

[Interactions and regulation (reference wiring, genes placed by orthology)]
* OYE22_11655 [penP] inhibits beta-Lactam antibiotics.
* beta-Lactam antibiotics inhibits mrdA and OYE22_26360 [ftsI].
* beta-Lactam antibiotics indirectly activates OYE22_10565 [oppA] group (OYE22_10565 [oppA], OYE22_10690 [oppA], OYE22_10560 [oppB], OYE22_10685 [oppB], OYE22_10555 [oppC], OYE22_10680 [oppC], OYE22_10550 [oppD], OYE22_10675 [oppD], OYE22_10545 [oppF], OYE22_10670 [oppF]).
* OYE22_10565 [oppA] group indirectly activates OYE22_09840 [nagZ].

[Genes]
* OYE22_09840: glycoside hydrolase family 3 protein [K01207; EC 3.2.1.52]
* OYE22_26360: penicillin-binding protein 2 [K03587; EC 3.4.16.4]
* mrdA (OYE22_23775): penicillin-binding protein 2 [K05515; EC 3.4.16.4]
* OYE22_10545: dipeptide ABC transporter ATP-binding protein [K10823]
* OYE22_10670: dipeptide ABC transporter ATP-binding protein [K10823]
* OYE22_10565: ABC transporter substrate-binding protein [K15580]
* OYE22_10690: ABC transporter substrate-binding protein [K15580]
* OYE22_10560: ABC transporter permease [K15581]
* OYE22_10685: ABC transporter permease [K15581]
* OYE22_10555: ABC transporter permease [K15582]
* OYE22_10680: ABC transporter permease [K15582]
* OYE22_10550: ABC transporter ATP-binding protein [K15583]
* OYE22_10675: ABC transporter ATP-binding protein [K15583]
* OYE22_11655: class A beta-lactamase-related serine hydrolase [K17836; EC 3.5.2.6]
